HOT1A3_Genbank_annotations_parsed_by_Pathway_Tools_nogap_model_SEED_model (wosnat/HOT1A3-model): Pyruvate metabolism
Organism: an organism or community that the file does not name
7 reactions and 10 genes.
The model file names no subsystems; reactions are grouped by the subsystem or pathway that their identifiers have in BiGG, VMH, KEGG or MetaCyc, so a group may be only a fragment of its pathway.

1. oxaloacetate carboxy lyase pyruvate forming, EC 1.1.1.38, 1.1.1.40, 4.1.1.112
   Oxaloacetate + H+ -> CO2 + Pyruvate  (cytosol_0)
   Genes: ACZ81_RS17700

2. Lactate NAD plus oxidoreductase, EC 1.1.1.28
   NAD + D-Lactate <-> NADH + Pyruvate + H+  (cytosol_0)
   Genes: ACZ81_RS16060 or ACZ81_RS12895

3. acetyl CoA glyoxylate C acetyltransferase thioester hydrolysing carboxymethyl forming, EC 2.3.3.9, 4.1.3.2
   H2O + Acetyl-CoA + Glyoxalate -> CoA + H+ + L-Malate  (cytosol_0)
   Genes: ACZ81_RS13695

4. S malate NAD plus oxidoreductase decarboxylating, EC 1.1.1.38, 1.1.1.39
   NAD + L-Malate -> NADH + CO2 + Pyruvate  (cytosol_0)
   Genes: ACZ81_RS17700

5. S Lactoylglutathione hydrolase, EC 3.1.2.6
   H2O + (R)-S-Lactoylglutathione -> GSH + H+ + D-Lactate  (cytosol_0)
   Genes: ACZ81_RS12140

6. S Lactoylglutathione methylglyoxal lyase isomerizing, EC 4.4.1.5
   (R)-S-Lactoylglutathione <-> GSH + 2-Oxopropanal  (cytosol_0)
   Genes: ACZ81_RS12375 or ACZ81_RS14165 or ACZ81_RS05945

7. lactate hydro lyase, EC 4.2.1.130
   H2O + 2-Oxopropanal <-> H+ + D-Lactate  (cytosol_0)
   Genes: ACZ81_RS07485 or ACZ81_RS06520